Pathway: Biosynthesis of various plant secondary metabolites - Xanthomonas citri pv. citri UI7
KEGG pathway xcu00999
Organism: Xanthomonas citri pv. citri UI7 (Prokaryotes > Bacteria > other Gammaproteobacteria > Xanthomonas)
The steps and any description are KEGG's general ones. This genome's genes are matched to them by orthology.
Class: Metabolism > Biosynthesis of other secondary metabolites

[Reactions]
* L-Methionine => S-Adenosyl-L-methionine. Orthophosphate + Diphosphate + S-Adenosyl-L-methionine <=> ATP + L-Methionine + H2O (R00177, EC 2.5.1.6). Catalysed by S-adenosylmethionine synthetase: J159_00936.
* cis-beta-D-Glucosyl-2-hydroxycinnamate => cis-2-Hydroxycinnamate. cis-beta-D-Glucosyl-2-hydroxycinnamate + H2O <=> cis-2-Hydroxycinnamate + D-Glucose (R04998, EC 3.2.1.21). Catalysed by beta-glucosidase: J159_04363, J159_01937, J159_01591, J159_03237, J159_04020.
* 3-Dehydroshikimate => 3,5-Dehydroshikimate. 3-Dehydroshikimate + NADP+ <=> 3,5-Dehydroshikimate + NADPH + H+ (R12885, EC 1.1.1.25). Catalysed by shikimate dehydrogenase: J159_04161.
